One subsystem of AGORA2 Escherichia coli KTE139, a genome-scale metabolic model of Escherichia coli KTE139, version 2.01: 31 reactions and 36 genes.

reaction | equation | compartment | EC | gene rule | PMID
Glucosyltransferase IV, reversible | hydrogenphosphate + Sucrose <-> D-Fructose + D-Glucose 1-phosphate | cytosol | 2.4.1.- | WP_001296038.1 | -
3-deoxy-D-manno-octulosonic-acid 8-phosphate synthease, reversible | D-Arabinose 5-phosphate + Water + Phosphoenolpyruvate <-> 3-Deoxy-D-manno-octulosonate 8-phosphate + hydrogenphosphate | cytosol | 2.5.1.55 | WK3_RS16135 | -
3-deoxy-manno-octulosonate-8-phosphatase | Water + 3-Deoxy-D-manno-octulosonate 8-phosphate -> 3-Deoxy-D-manno-2-octulosonate + hydrogenphosphate | cytosol | 3.1.3.45 | WK3_RS06865 | -
3-deoxy-manno-octulosonate cytidylyltransferase | CTP + 3-Deoxy-D-manno-2-octulosonate -> CMP-3-deoxy-D-manno-octulosonate + Diphosphate | cytosol | 2.7.7.38 | (WP_000011610.1 or WK3_RS08125 or WK3_RS17545 or WP_000030748.1) or (WP_000922441.1 or WK3_RS21245) | -
3-deoxy-D-manno-octulosonic acid transferase | CMP-3-deoxy-D-manno-octulosonate + KDO-lipid IV(A) <-> CMP + proton + KDO(2)-lipid IV(A) | cytosol | 2.4.99.13 | - | -
Endotoxin Synthesis (lauroyl transferase) | Dodecanoyl-ACP (n-C12:0ACP) + KDO(2)-lipid IV(A) -> acyl carrier protein + KDO(2)-lipid IV(A) with laurate | cytosol | 2.3.1.- | WK3_RS13445 or WK3_RS16980 or WK3_RS10780 or WP_001295958.1 | -
Endotoxin Synthesis (myristoyl transferase) | KDO(2)-lipid IV(A) with laurate + Myristoyl-ACP (n-C14:0ACP) -> acyl carrier protein + KDO(2)-lipid (A) | cytosol | 2.3.1.- | WP_001296141.1 | -
heptosyltransferase I (LPS core synthesis) | ADP-L-glycero-D-manno-heptose + KDO(2)-lipid (A) -> ADP + proton + heptosyl-kdo2-lipidA | cytosol | 2.4.1.- | WK3_RS04725 | -
heptosyltransferase II (LPS core synthesis) | ADP-L-glycero-D-manno-heptose + heptosyl-kdo2-lipidA -> ADP + proton + heptosyl-heptosyl-kdo2-lipidA | cytosol | 2.4.1.- | WK3_RS04730 | -
LPS heptose kinase I (LPS core synthesis) | ATP + heptosyl-heptosyl-kdo2-lipidA -> ADP + proton + phospho-heptosyl-heptosyl-kdo2-lipidA | cytosol | 2.7.1.166 | WK3_RS04680 | -
heptosyltransferase III (LPS core synthesis) | ADP-L-glycero-D-manno-heptose + phospho-heptosyl-heptosyl-kdo2-lipidA -> ADP + proton + heptosyl-phospho-heptosyl-heptosyl-kdo2-lipidA | cytosol | 2.4.1.- | WK3_RS04670 | -
LPS heptose kinase II (LPS core synthesis) | ATP + heptosyl-phospho-heptosyl-heptosyl-kdo2-lipidA -> ADP + proton + phospho-heptosyl-phospho-heptosyl-heptosyl-kdo2-lipidA | cytosol | 2.7.1.167 | WK3_RS04705 | -
3-deoxy-D-manno-octulosonic acid transferase III (LPS core biosynthesis) | CMP-3-deoxy-D-manno-octulosonate + phospho-heptosyl-phospho-heptosyl-heptosyl-kdo2-lipidA -> CMP + proton + kdo-phospho-heptosyl-phospho-heptosyl-heptosyl-kdo2-lipidA | cytosol | 2.4.99.12 | WK3_RS04710 | -
rhamnosyltransferase I (LPS core biosynthesis) | dTDP-L-rhamnose + kdo-phospho-heptosyl-phospho-heptosyl-heptosyl-kdo2-lipidA -> dTDP + proton + inner core oligosaccharide lipid A (E coli) | cytosol | 2.4.1.- | - | -
glucosyltransferase I (LPS core synthesis) | inner core oligosaccharide lipid A (E coli) + UDPglucose -> glucosyl-inner core oligosaccharide lipid A + proton + UDP | cytosol | 2.4.1.- | WK3_RS04675 | -
galactosyltransferase I (LPS core synthesis) | glucosyl-inner core oligosaccharide lipid A + UDPglucose -> galactosyl-glucosyl-inner core oligosaccharide lipid A + proton + UDP | cytosol | 2.4.1.- | WK3_RS04690 | -
glucosyltransferase II (LPS core synthesis) | galactosyl-glucosyl-inner core oligosaccharide lipid A + UDPglucose -> glucosyl-galactosyl-glucosyl-inner core oligosaccharide lipid A + proton + UDP | cytosol | 2.4.1.- | - | -
glucosyltransferase III (LPS core synthesis) | glucosyl-galactosyl-glucosyl-inner core oligosaccharide lipid A + UDPglucose -> glucosyl-glucosyl-galactosyl-glucosyl-inner core oligosaccharide lipid A + proton + UDP | cytosol | 2.4.1.- | - | -
heptosyltransferase IV (LPS core synthesis) | ADP-L-glycero-D-manno-heptose + glucosyl-glucosyl-galactosyl-glucosyl-inner core oligosaccharide lipid A -> ADP + core oligosaccharide lipid A + proton | cytosol | 2.4.1.56 | WK3_RS04715 | -
3-deoxy-D-manno-octulosonic acid transferase | CMP-3-deoxy-D-manno-octulosonate + 2,3,23-Tetrakis(beta-hydroxymyristoyl)-D-glucosaminyl-1,6-beta-D-glucosamine 1,4-bisphosphate -> CMP + proton + KDO-lipid IV(A) | cytosol | 2.4.99.12 | - | -
sedoheptulose 7-phosphate isomerase (reversible) | Sedoheptulose 7-phosphate <-> D-Glycero-D-manno-heptose 7-phosphate | cytosol | 5.3.1.- | - | -
D-glycero-D-manno-heptose 7-phosphate kinase | ATP + D-Glycero-D-manno-heptose 7-phosphate -> ADP + D-Glycero-D-manno-heptose 1,7-bisphosphate + proton | cytosol | 2.7.1.167, 2.7.7.70 | - | -
D-glycero-D-manno-heptose 1,7-bisphosphate phosphatase | D-Glycero-D-manno-heptose 1,7-bisphosphate + Water -> D-Glycero-D-manno-heptose 1-phosphate + hydrogenphosphate | cytosol | 3.1.3.82, 3.1.3.83 | WK3_RS21115 or WP_001296149.1 | -
D-glycero-D-manno-hepose 1-phosphate adenyltransferase | ATP + D-Glycero-D-manno-heptose 1-phosphate + proton -> ADP-D-glycero-D-manno-heptose + Diphosphate | cytosol | 2.7.1.167, 2.7.7.70 | - | -
ADP-D-glycero-D-manno-heptose epimerase | ADP-D-glycero-D-manno-heptose -> ADP-L-glycero-D-manno-heptose | cytosol | 5.1.3.20 | WK3_RS04735 or WP_001295733.1 | -
dTDP-4-dehydrorhamnose reductase, reversible | dTDP-4-dehydro-6-deoxy-L-mannose(2-) + proton + Nicotinamide adenine dinucleotide phosphate - reduced <-> dTDP-L-rhamnose + Nicotinamide adenine dinucleotide phosphate | cytosol | 1.1.1.133 | WK3_RS12295 or WK3_RS12295 | -
UDP-3-O-acetylglucosamine deacetylase | Water + UDP-3-O-(3-hydroxytetradecanoyl)-N-acetylglucosamine -> Acetate + UDP-3-O-(3-hydroxytetradecanoyl)-D-glucosamine | cytosol | 3.5.1.108 | WK3_RS21660 or WP_000595482.1 | -
UDP-3-O-(3-hydroxymyristoyl)glucosamine acyltransferase | (R)-3-Hydroxytetradecanoyl-[acyl-carrier protein] + UDP-3-O-(3-hydroxytetradecanoyl)-D-glucosamine -> acyl carrier protein + proton + UDP-2,3-bis(3-hydroxytetradecanoyl)glucosamine | cytosol | 2.3.1.191 | WK3_RS21225 | -
Lipid A disaccaride synthase | 2,3-Bis(3-hydroxytetradecanoyl)-beta-D-glucosaminyl 1-phosphate + UDP-2,3-bis(3-hydroxytetradecanoyl)glucosamine -> proton + Lipid A Disaccharide + UDP | cytosol | 2.4.1.182 | WK3_RS21210 or WP_000139678.1 | -
Tetraacyldisaccharide 4kinase | ATP + Lipid A Disaccharide -> ADP + proton + 2,3,23-Tetrakis(beta-hydroxymyristoyl)-D-glucosaminyl-1,6-beta-D-glucosamine 1,4-bisphosphate | cytosol | 2.7.1.130 | WK3_RS17560 or WP_000570547.1 | -
UDP-sugar hydrolase | Water + UDP-2,3-bis(3-hydroxytetradecanoyl)glucosamine -> 2 proton + 2,3-Bis(3-hydroxytetradecanoyl)-beta-D-glucosaminyl 1-phosphate + UMP | cytosol | 3.6.1.45 | WK3_RS19385 | -

Subsystem: Lipopolysaccharide biosynthesis